Citric acid cycle in Blautia hydrogenotrophica DSM 10507
Subsystem of AGORA 1.03 Blautia hydrogenotrophica DSM 10507, a genome-scale metabolic model of Blautia hydrogenotrophica DSM 10507. It holds 7 reactions and 30 genes.

reaction | equation | compartment | EC | gene rule | PMID
Fumarase | Fumarate + H2O <=> (S)-malate(2-) | cytosol | 4.2.1.2 | 476272.5.peg.3183 or 476272.5.peg.3184 | -
Isocitrate Dehydrogenase (NADP) | Isocitrate + NADP+ => 2-Oxoglutarate + CO2 + NADPH | cytosol | - | 476272.5.peg.124 | -
2-oxoglutarate synthase (rev) | CO2 + Reduced ferredoxin + Succinyl-CoA <=> 2-Oxoglutarate + CoA + Oxidized ferredoxin + H+ | cytosol | - | (476272.5.peg.1920 and 476272.5.peg.1921 and 476272.5.peg.1922 and 476272.5.peg.1925) or (476272.5.peg.2075 and 476272.5.peg.2077) or (476272.5.peg.2506 and 476272.5.peg.2507 and 476272.5.peg.2508) or (476272.5.peg.2668 and 476272.5.peg.2669 and 476272.5.peg.2670 and 476272.5.peg.2704 and 476272.5.peg.2730 and 476272.5.peg.2731 and 476272.5.peg.2732) or (476272.5.peg.310 and 476272.5.peg.311 and 476272.5.peg.312 and 476272.5.peg.313) | -
Oxaloacetate synthase, reversible | Citrate + CoA + H+ <=> Acetyl-CoA + H2O + Oxaloacetate | cytosol | - | 476272.5.peg.532 or 476272.5.peg.675 | -
phosphoenolpyruvate carboxykinase | ATP + Oxaloacetate <=> ADP + CO2 + Phosphoenolpyruvate | cytosol | - | 476272.5.peg.1636 | -
pyruvate carboxylase | ATP + Bicarbonate + pyruvate => ADP + H+ + Oxaloacetate + phosphate | cytosol | 6.4.1.1 | 476272.5.peg.551 and 476272.5.peg.552 | -
succinyl-CoA synthetase (ADP-forming) | ATP + CoA + Succinate <=> ADP + phosphate + Succinyl-CoA | cytosol | 6.2.1.5 | 476272.5.peg.1923 and 476272.5.peg.1924 | -

Genes: 476272.5.peg.3183, 476272.5.peg.3184, 476272.5.peg.124, 476272.5.peg.532, 476272.5.peg.675, 476272.5.peg.1920, 476272.5.peg.1921, 476272.5.peg.1922, 476272.5.peg.1925, 476272.5.peg.2075, 476272.5.peg.2077, 476272.5.peg.2506, 476272.5.peg.2507, 476272.5.peg.2508, 476272.5.peg.2668, 476272.5.peg.2669, 476272.5.peg.2670, 476272.5.peg.2704, 476272.5.peg.2730, 476272.5.peg.2731, 476272.5.peg.2732, 476272.5.peg.310, 476272.5.peg.311, 476272.5.peg.312, 476272.5.peg.313, 476272.5.peg.551, 476272.5.peg.552, 476272.5.peg.1636, 476272.5.peg.1923, 476272.5.peg.1924